KBase model GCF_001543285.1: genome-scale metabolic model of Aerococcus viridans

The model has 1009 reactions, 954 metabolites and 600 genes. Metabolites by compartment: cytosol 868, extracellular space 86.
The model file names no subsystems; reactions are grouped by the subsystem or pathway that their identifiers have in BiGG, VMH, KEGG or MetaCyc, so a group may be only a fragment of its pathway.

Subsystems (reactions, genes):
- Reactions with no subsystem: 211, 162
- Exchange and demand reactions: 88, 0
- Glycerophospholipid metabolism: 87, 10
- Transport: 50, 54
- Pyrimidine metabolism: 49, 31
- Purine metabolism: 43, 41
- Transport, Inner Membrane: 33, 61
- Fatty acid biosynthesis: 21, 12
- Glycolysis / Gluconeogenesis: 20, 23
- Arginine and proline metabolism: 18, 16
- Phenylalanine, tyrosine and tryptophan biosynthesis: 18, 16
- Porphyrin and chlorophyll metabolism: 18, 2
- Fatty acid elongation: 17, 5
- Glycine, serine and threonine metabolism: 16, 16
- Cysteine and methionine metabolism: 14, 11
- Folate biosynthesis: 13, 8
- Ubiquinone and other terpenoid-quinone biosynthesis: 12, 5
- Pantothenate and CoA biosynthesis: 11, 6
- Histidine metabolism: 11, 8
- Alanine, aspartate and glutamate metabolism: 11, 11
- Pentose phosphate pathway: 11, 10
- Amino sugar and nucleotide sugar metabolism: 10, 12
- Terpenoid backbone biosynthesis: 10, 7
- Riboflavin metabolism: 9, 5
- One carbon pool by folate: 9, 7
- Valine, leucine and isoleucine degradation: 9, 8
- Peptidoglycan biosynthesis: 7, 4
- Streptomycin biosynthesis: 7, 7
- Vitamin B6 metabolism: 7, 5
- Thiamine metabolism: 7, 5
- Pyruvate metabolism: 7, 9
- Alternate Carbon Metabolism: 7, 5
- Lysine biosynthesis: 7, 7
- Nicotinate and nicotinamide metabolism: 7, 5
- Starch and sucrose metabolism: 6, 5
- Inorganic Ion Transport and Metabolism: 6, 15
- Valine, leucine and isoleucine biosynthesis: 5, 1
- Galactose metabolism: 5, 11
- Propanoate metabolism: 5, 5
- Glyoxylate and dicarboxylate metabolism: 5, 4
- Glutathione metabolism: 4, 5
- Methane metabolism: 4, 6
- Phenylalanine metabolism: 4, 4
- Glycerolipid metabolism: 4, 9
- Fatty Acid Degradation: 4, 5
- Oxidative Phosphorylation: 4, 3
- beta-Alanine metabolism: 4, 2
- Butanoate metabolism: 3, 2
- D-Glutamine and D-glutamate metabolism: 3, 3
- Citrate cycle (TCA cycle): 3, 2
- Valine, leucine, and isoleucine metabolism: 3, 1
- Taurine and hypotaurine metabolism: 2, 2
- Transport, Vacuolar: 2, 2
- Inositol phosphate metabolism: 2, 1
- Fructose and mannose metabolism: 2, 3
- Carbon fixation in photosynthetic organisms: 2, 4
- Aminobenzoate degradation: 2, 2
- Pentose and glucuronate interconversions: 2, 5
- superpathway of chorismate metabolism: 2, 1
- Citric Acid Cycle: 2, 1
- D-Alanine metabolism: 2, 1
- Cofactor and Prosthetic Group Biosynthesis: 2, 2
- long-chain fatty acid activation: 2, 1
- S-adenosyl-L-methionine cycle I: 1, 1
- (aminomethyl)phosphonate degradation: 1, 1
- Cysteine Metabolism: 1, 2
- Purine and Pyrimidine Biosynthesis: 1, 1
- glycerol degradation I: 1, 1
- Butirosin and neomycin biosynthesis: 1, 2
- superpathway of phospholipid biosynthesis I (bacteria): 1, 2
- Peptidoglycan Metabolism: 1, 1
- Synthesis and degradation of ketone bodies: 1, 1
- Lipoic acid metabolism: 1, 3
- superoxide radicals degradation: 1, 1
- Lysine degradation: 1, 0
- Oxidoreduction of electron transfer metabolites: 1, 1
- rubber biosynthesis: 1, 1
- glycerol degradation V: 1, 2
- heterolactic fermentation: 1, 1
- Carbohydrates and related molecules: 1, 1
- aerobic respiration I (cytochrome c): 1, 1
- Methionine and cysteine metabolism: 1, 1
- Carbon fixation pathways in prokaryotes: 1, 1
- Channel-type facilitator: 1, 4
- Styrene degradation: 1, 1
- Nucleotide Metabolism: 1, 1
- superpathway of histidine, purine, and pyrimidine biosynthesis: 1, 1
- Transport, Outer Membrane Porin: 1, 1
- Tryptophan metabolism: 1, 1
- sedoheptulose bisphosphate bypass: 1, 1
- pentose phosphate pathway (oxidative branch) I: 1, 1
- Transport, periplasmatic: 1, 1
- Fatty acid activation: 1, 1
- L-lysine biosynthesis I: 1, 0
- Transport, extracellular: 1, 0
- poly(ribitol phosphate) wall teichoic acid biosynthesis I (B. subtilis): 1, 0
- Threonine and Lysine Metabolism: 1, 0
- enterobacterial common antigen biosynthesis: 1, 0
- Fatty acid synthesis: 1, 0
- Cofactor Metabolism: 1, 0
- Teichoic acid biosynthesis: 1, 0

Biomass reaction GramPositiveBiomass auto biomass: 41.2914 ATP + 0.00793966 NAD + 0.00793966 NADP + 0.00793966 CoA + 0.00793966 FAD + 0.00793966 Pyridoxal phosphate + 0.00793966 S-Adenosyl-L-methionine + 0.261005 L-Glutamate + 0.00793966 Heme + 0.00793966 Mn2+ + 0.409331 Glycine + 0.00793966 Zn2+ + 0.267561 L-Alanine + 0.0424026 GTP + 0.323695 L-Lysine + 0.148326 L-Aspartate + 0.00793966 GSH + 0.00793966 Sulfate + 0.193398 L-Arginine + 0.0261242 CTP + 0.261005 L-Glutamine + 0.216753 L-Serine + 0.00793966 TPP + 0.00793966 Cu2+ + 0.113498 L-Methionine + 0.0282247 UTP + 0.00793966 Ca2+ + 0.0544956 L-Tryptophan + 0.176189 L-Phenylalanine + 41.257 H+ + 0.11104 L-Tyrosine + 0.056954 L-Cysteine + 0.00793966 Tetrahydrofolate + 0.00793966 Cl- + 0.34746 L-Leucine + 0.0162871 dATP + 0.00793966 Putrescine + 0.0819482 L-Histidine + 0.161028 L-Proline + 0.148326 L-Asparagine + 0.00793966 Co2+ + 0.307716 L-Valine + 0.186842 L-Threonine + 0.00793966 Calomide + 0.00793966 10-Formyltetrahydrofolate + 0.00793966 K+ + 0.00793966 Riboflavin + 0.0105893 dGTP + 0.00793966 Mg + 0.00793966 Spermidine + 0.270429 L-Isoleucine + 0.00793966 5-Methyltetrahydrofolate + 0.0105893 dCTP + 0.0162871 TTP + 0.00793966 Siroheme + 0.00180606 Bactoprenyl diphosphate + 0.00793966 Fe2+ + 0.00793966 fe3 + 0.00180606 tcam + 0.00793966 ACP + 0.00793966 2-Demethylmenaquinone 8 + 0.00793966 Menaquinone 8 + 0.00858713 phosphatidylethanolamine dioctadecanoyl + 0.00858713 Phosphatidylglycerol dioctadecanoyl + 0.00793966 Ubiquinone-8 + 0.00180606 Peptidoglycan polymer (n subunits) + 0.00180606 glycerol teichoic acid (n=45), linked, unsubstituted + 0.00180606 glycerol teichoic acid (n=45), linked, D-ala substituted + 0.00180606 glycerol teichoic acid (n=45), linked, glucose substituted + 0.00858713 Diisoheptadecanoylphosphatidylethanolamine + 0.00858713 Dianteisoheptadecanoylphosphatidylethanolamine + 0.00858713 Diisoheptadecanoylphosphatidylglycerol + 0.00858713 Dianteisoheptadecanoylphosphatidylglycerol + 0.00180606 Stearoyllipoteichoic acid (n=24), linked, unsubstituted + 0.00180606 Isoheptadecanoyllipoteichoic acid (n=24), linked, unsubstituted + 0.00180606 Anteisoheptadecanoyllipoteichoic acid (n=24), linked, unsubstituted + 0.00180606 Stearoyllipoteichoic acid (n=24), linked, glucose substituted + 0.00180606 Isoheptadecanoyllipoteichoic acid (n=24), linked, glucose substituted + 0.00180606 Anteisoheptadecanoyllipoteichoic acid (n=24), linked, glucose substituted + 0.00180606 Stearoyllipoteichoic acid (n=24), linked, N-acetyl-D-glucosamine + 0.00180606 Isoheptadecanoyllipoteichoic acid (n=24), linked, N-acetyl-D-glucosamine + 0.00180606 Anteisoheptadecanoyllipoteichoic acid (n=24), linked, N-acetyl-D-glucosamine + 0.00180606 Stearoyllipoteichoic acid (n=24), linked, D-alanine substituted + 0.00180606 Isoheptadecanoyllipoteichoic acid (n=24), linked, D-alanine substituted + 0.00180606 Anteisoheptadecanoyllipoteichoic acid (n=24), linked, D-alanine substituted + 0.00858713 Stearoylcardiolipin (B. subtilis) + 0.00858713 Isoheptadecanoylcardiolipin (B. subtilis) + 0.00858713 Anteisoheptadecanoylcardiolipin (B. subtilis) + Protein biosynthesis + DNA replication + RNA transcription => 45.354 H2O + 41.257 ADP + 41.2491 Phosphate + 0.184899 PPi + 0.00793966 Dimethylbenzimidazole + 0.00793966 Cobinamide + Biomass + 0.00793966 apo-ACP + 0.00722423 Peptidoglycan polymer (n-1 subunits)